One subsystem of Lactobacillus paracasei subsp. paracasei Lpp189 (Tjmoutinho/Lactobacillus), a genome-scale metabolic model of Lacticaseibacillus paracasei subsp. paracasei Lpp189: 7 reactions and 3 genes.
The model file names no subsystems; reactions are grouped by the subsystem or pathway that their identifiers have in BiGG, VMH, KEGG or MetaCyc, so a group may be only a fragment of its pathway.

1. rxn04723, EC 1.2.1.-
   H2O + NAD + 3-Methylsalicylaldehyde ⇌ NADH + 2 H+ + 3-Methylsalicylate  (cytosol)
   Genes: 1256203_._3_._peg_._1620

2. (2-naphthyl)methanol:NAD+ oxidoreductase, EC 1.1.1.1
   NAD + (2-Naphthyl)methanol ⇌ NADH + H+ + 2-Naphthaldehyde  (cytosol)
   Genes: 1256203_._3_._peg_._107 or 1256203_._3_._peg_._2526

3. rxn04737, EC 1.2.1.-
   H2O + NAD + 2-Naphthaldehyde ⇌ NADH + 2 H+ + 2-Naphthoic acid  (cytosol)
   Genes: 1256203_._3_._peg_._1620

4. salicylaldehyde:NAD+ oxidoreductase, EC 1.2.1.-, 1.2.1.65
   H2O + NAD + Salicylaldehyde ⇌ NADH + 2 H+ + SALC  (cytosol)
   Genes: 1256203_._3_._peg_._1620

5. 1-hydroxymethylnaphthalene:NAD+ oxidoreductase, EC 1.1.1.1
   NAD + 1-Naphthalenemethanol ⇌ NADH + H+ + 1-Naphthaldehyde  (cytosol)
   Genes: 1256203_._3_._peg_._107 or 1256203_._3_._peg_._2526

6. rxn04727, EC 1.2.1.-
   H2O + NAD + 1-Naphthaldehyde ⇌ NADH + 2 H+ + 1-Naphthoic acid  (cytosol)
   Genes: 1256203_._3_._peg_._1620

7. rxn04744, EC 1.2.1.-
   H2O + NAD + 4-Hydroxymethylsalicylaldehyde ⇌ NADH + 2 H+ + 4-Hydroxymethylsalicylate  (cytosol)
   Genes: 1256203_._3_._peg_._1620

Subsystem: Naphthalene degradation